Cardiolipin Biosynthesis CL(12:0/i-14:0/i-18:0/19:0) (SMP0193824)

Organism: Homo sapiens
Category: Metabolite Pathway / Metabolic

Description
Cardiolipin (CL) is an important component of the inner mitochondrial membrane where it constitutes about 20% of the total lipid composition. It is essential for the optimal function of numerous enzymes that are involved in mitochondrial energy metabolism (Wikipedia). Cardiolipin biosynthesis occurs mainly in the mitochondria, but there also exists an alternative synthesis route for CDP-diacylglycerol that takes place in the endoplasmic reticulum. This second route may supplement this pathway. All membrane-localized enzymes are coloured dark green in the image. First, dihydroxyacetone phosphate (or glycerone phosphate) from glycolysis is used by the cytosolic enzyme glycerol-3-phosphate dehydrogenase [NAD(+)] to synthesize sn-glycerol 3-phosphate. Second, the mitochondrial outer membrane enzyme glycerol-3-phosphate acyltransferase esterifies an acyl-group to the sn-1 position of sn-glycerol 3-phosphate to form 1-acyl-sn-glycerol 3-phosphate (lysophosphatidic acid or LPA). Third, the enzyme 1-acyl-sn-glycerol-3-phosphate acyltransferase converts LPA into phosphatidic acid (PA or 1,2-diacyl-sn-glycerol 3-phosphate) by esterifying an acyl-group to the sn-2 position of the glycerol backbone. PA is then transferred to the inner mitochondrial membrane to continue cardiolipin synthesis. Fourth, magnesium-dependent phosphatidate cytidylyltransferase catalyzes the conversion of PA into CDP-diacylglycerol. Fifth, CDP-diacylglycerol--glycerol-3-phosphate 3-phosphatidyltransferase synthesizes phosphatidylglycerophosphate (PGP). Sixth, phosphatidylglycerophosphatase and protein-tyrosine phosphatase dephosphorylates PGP to form phosphatidylglycerol (PG). Last, cardiolipin synthase catalyzes the synthesis of cardiolipin by transferring a phosphatidyl group from a second CDP-diacylglycerol to PG. It requires a divalent metal cation cofactor.

References
PMID 16678169, PMID 21173190, PMID 22409430, PMID 16460752, PMID 24549054, PMID 7772607, PMID 14702039, PMID 17974005